AGORA2 Escherichia coli DEC12D: Sphingolipid metabolism
Organism: Escherichia coli DEC12D
10 reactions and 6 genes.

reaction | equation | compartment | EC | gene rule | PMID
AGAGGCERH: N-Acetyl-D-galactosaminyl-(N-acetylneuraminyl)-D-galactosyl-D-glucosylceramide Hydrolase | N-Acetyl-D-galactosaminyl-1,4-beta-N-acetylneuraminyl-2,3-alpha-D- galactosyl-1,4-beta-D-glucosylceramide + H2O ⇌ N-acetylneuraminate + GA2 | cytosol | - | WP_000871517.1 | -
DGALGCH: (N-Acetylneuraminyl)-D-galactosyl-D-glucosylceramide hydrolase | beta-D-Galactosyl-1,4-beta-D-glucosylceramide + N-acetylneuraminate ⇌ alpha-N-acetylneuraminosyl-(2->3)-beta-D-galactosyl-(1->4)-beta-D-glucosylceramide(1-) + H2O | cytosol | - | WP_000871517.1 | -
BGBGCGH: beta-D-Galactosyl-1,4-beta-D-glucosylceramide galactohydrolase | beta-D-Galactosyl-1,4-beta-D-glucosylceramide + H2O ⇌ D-Galactose + D-glucosyl-N-acylsphingosine | cytosol | - | BC90_RS23130 | -
BGSLGCGH: beta-D-Galactosyl-1,4-beta-D-glucosylceramide galactohydrolase | beta-D-Galactosyl-1,4-beta-D-glucosylceramide + H2O ⇌ beta D-Galactose + D-glucosyl-N-acylsphingosine | cytosol | - | BC90_RS23130 | -
NEU21: Sialidase, Cytosol (Neu2) | N-acetylneuraminosyl-D-galactosyl-N-acetyl-D-galactosaminyl-(N-acetylneuraminosyl)-D-galactosyl-D-glucosylceramide dianion + H2O → N-acetylneuraminate + ganglioside GM1 | cytosol | - | WP_000871517.1 | -
SERPT: Serine C-Palmitoyltransferase | H+ + Palmitoyl-CoA (n-C16:0CoA) + L-serine → (2S)-1-hydroxy-3-oxooctadecan-2-aminium + CO2 + CoA | cytosol | 2.3.1.50 | WP_000184821.1 | -
r0788: S-Adenosyl-L-Methionine:Methylethanolamine Phosphate N-Methyltransferase | N-methylethanolaminium phosphate(1-) + S-Adenosyl-L-methionine ⇌ Phosphodimethylethanolamine + S-Adenosyl-L-homocysteine + 2 H+ | cytosol | 2.1.1.103 | WP_000139032.1 | -
r0789: S-Adenosyl-L-Methionine:Phosphodimethylethanolamine N-Methyltransferase | Phosphodimethylethanolamine + S-Adenosyl-L-methionine ⇌ S-Adenosyl-L-homocysteine + choline phosphate(1-) | cytosol | 2.1.1.103 | WP_000139032.1 | -
HMR_0795: Sphingomyelin Phosphodiesterase | H2O + sphingomyelin betaine → choline phosphate(1-) + N-acylsphingosine + H+ | cytosol | 3.1.4.12 | BC90_RS01070 | -
SMS: Sphingomyelin Synthase (Homo Sapiens) | N-acylsphingosine + Phosphatidylcholine → diglyceride + sphingomyelin betaine | cytosol | - | WP_000461661.1 | -